One subsystem of GCA_000012845.1 (dienerlab/2026_strain_course), a genome-scale metabolic model of an organism or community that the file does not name: 21 reactions and 20 genes.

reaction | equation | compartment | EC | gene rule | PMID
ATP:acetate phosphotransferase | ATP + Acetate ⇌ ADP + Acetylphosphate | cytosol | 2.7.2.1 | CP000140_1_3401 or CP000140_1_3615 | -
acetyl-CoA:phosphate acetyltransferase | Phosphate + Acetyl-CoA ⇌ CoA + Acetylphosphate | cytosol | 2.3.1.8 | CP000140_1_3400 | -
(S)-malate:NAD+ oxidoreductase | NAD + L-Malate ⇌ H+ + NADH + Oxaloacetate | cytosol | 1.1.1.37 | CP000140_1_388 | -
(S)-Lactate:NAD+ oxidoreductase | NAD + L-Lactate ⇌ Pyruvate + H+ + NADH | cytosol | 1.1.1.27 | CP000140_1_582 | -
Acetyl-CoA:formate C-acetyltransferase | Pyruvate + CoA → Acetyl-CoA + Formate | cytosol | 2.3.1.54 | CP000140_1_3424 or CP000140_1_783 | -
(R)-Methylmalonyl-CoA CoA-carbonylmutase | L-methylmalonyl-CoA ⇌ Succinyl-CoA | cytosol | 5.4.99.2 | CP000140_1_2328 and CP000140_1_2329 | -
Propanoyl-CoA: succinate CoA-transferase | Succinate + Propionyl-CoA ⇌ Succinyl-CoA + Propionate | cytosol | 2.8.3.27 | CP000140_1_2449 | -
ATP:propanoate phosphotransferase | ATP + Propionate ⇌ ADP + Propionyl phosphate | cytosol | 2.7.2.15, 2.7.2.1 | CP000140_1_3401 or CP000140_1_3615 | -
(S)-malate hydro-lyase (fumarate-forming) | L-Malate ⇌ H2O + Fumarate | cytosol | 4.2.1.2 | CP000140_1_1681 or CP000140_1_2787 or CP000140_1_592 | -
fumarate reductase | Fumarate + Menaquinol 8 → Succinate + Menaquinone 8 | cytosol | 1.3.5.1 | CP000140_1_3053 | -
fumarate reductase complex (i.e. FRD, involved in anaerobic respiration, repressed in aerobic respiration) | Succinate + Ubiquinone-8 → Fumarate + Ubiquinol-8 | cytosol | 1.3.5.1 | CP000140_1_3053 | -
fumarate reductase | Fumarate + 2-Demethylmenaquinol 8 → Succinate + 2-Demethylmenaquinone 8 | cytosol | 1.3.5.1 | CP000140_1_3053 | -
Succinic dehydrogenase | Succinate + Ubiquinone-6 → Fumarate + Ubiquinol-6 | cytosol | 1.3.5.1 | CP000140_1_3053 | -
fumarate reductase | Fumarate + Menaquinol6 → Succinate + Menaquinone6 | cytosol | 1.3.5.1 | CP000140_1_3053 | -
succinate dehydrogenase (menaquinol 7:0 proton) | Fumarate [cytosol] + mql7 [extracellular space] ⇌ Succinate [cytosol] + Menaquinone 7 [extracellular space] | several | 1.3.5.1 | CP000140_1_3053 | -
succinate dehydrogenase (methylmenaquinol 7: 0proton) | Fumarate [cytosol] + methymenaquinol 7 [extracellular space] → Succinate [cytosol] + methylmenaquinone 7 [extracellular space] | several | 1.3.5.1 | CP000140_1_3053 | -
Methylmalonyl-CoA epimerase | L-methylmalonyl-CoA ⇌ D-methylmalonyl-CoA | cytosol | 5.1.99.1 | - | -
3-Mercaptolactate:NAD+ oxidoreductase | NAD + 3-Mercaptolactate ⇌ H+ + NADH + Mercaptopyruvate | cytosol | 1.1.1.27 | CP000140_1_582 | -
3-(3,5-Diiodo-4-hydroxyphenyl)lactate:NAD+ oxidoreductase | NAD + 3-(3,5-Diiodo-4-hydroxyphenyl)lactate ⇌ H+ + NADH + 3,5-Diiodo-4-hydroxyphenylpyruvate | cytosol | 1.1.1.37 | CP000140_1_388 | -
propanoyl-CoA:formate C-propanoyltransferase | CoA + 2-Oxobutyrate → Formate + Propionyl-CoA | cytosol | 2.3.1.-, 2.3.1.54 | CP000140_1_3424 | -
methylmalonyl-CoA carboxy-lyase | H+ + L-methylmalonyl-CoA → CO2 + Propionyl-CoA | cytosol | 4.1.1.9 | ((CP000140_1_162 or CP000140_1_2713) and (CP000140_1_165 or CP000140_1_655 or CP000140_1_77)) or CP000140_1_2848 | -

Genes: CP000140_1_3424, CP000140_1_783, CP000140_1_3400, CP000140_1_3401, CP000140_1_3615, CP000140_1_388, CP000140_1_582, CP000140_1_2328, CP000140_1_2329, CP000140_1_1681, CP000140_1_2787, CP000140_1_592, CP000140_1_3053, CP000140_1_2449, CP000140_1_162, CP000140_1_2713, CP000140_1_165, CP000140_1_655, CP000140_1_77, CP000140_1_2848

Subsystem: (S)-lactate fermentation to propanoate, acetate and hydrogen